Pathway: Nitrogen cycle - Desulfuromonas versatilis
KEGG pathway dve01310
Organism: Desulfuromonas versatilis (Prokaryotes > Bacteria > Thermodesulfobacteriota > Desulfuromonas)
Derived from the reference map by orthology, which does not show that the pathway is active here.
Class: Pathway map

[Dissimilatory nitrate reduction, nitrate => ammonia (module M00530, complete in this genome)]
1. Nitrate => Nitrite. Nitrite + Acceptor + H2O <=> Nitrate + Reduced acceptor (R00798, EC 1.7.99.-). Catalysed by nitrate reductase / nitrite oxidoreductase, alpha subunit: narG (DESUT3_15870); nitrate reductase / nitrite oxidoreductase, beta subunit: DESUT3_15880; nitrate reductase gamma subunit: DESUT3_15900. Alternatively: Nitrate + Hydroquinone <=> Nitrite + Quinone + H2O (R09497, EC 1.7.5.1). Catalysed by nitrate reductase / nitrite oxidoreductase, alpha subunit: narG; nitrate reductase / nitrite oxidoreductase, beta subunit: DESUT3_15880; nitrate reductase gamma subunit: DESUT3_15900.
2. Nitrite => Ammonia. Ammonia + 2 H2O + 6 Ferricytochrome c <=> Nitrite + 6 Ferrocytochrome c + 6 H+ (R05712, EC 1.7.2.2). Catalysed by nitrite reductase (cytochrome c-552): nrfA_1 (DESUT3_23710), nrfA_2 (DESUT3_40720); cytochrome c nitrite reductase small subunit: DESUT3_23720.

[Further reactions]
  Nitrogen => Ammonia. 16 ATP + Nitrogen + 8 Reduced ferredoxin + 8 H+ + 16 H2O <=> 16 Orthophosphate + 16 ADP + 8 Oxidized ferredoxin + 2 Ammonia + Hydrogen (R05185, EC 1.18.6.1). Catalysed by nitrogenase molybdenum-iron protein alpha chain: nifD (DESUT3_36180); nitrogenase iron protein NifH: nifH (DESUT3_36190); nitrogenase molybdenum-iron protein beta chain: nifK (DESUT3_36170).
  Hydroxylamine => Nitrite. Hydroxylamine + H2O + 4 Ferricytochrome c <=> Nitrite + 4 Ferrocytochrome c + 5 H+ (R10164, EC 1.7.2.6). Catalysed by hydroxylamine dehydrogenase: DESUT3_15840.

[Modules complete in this genome]
  Dissimilatory nitrate reduction, nitrate => ammonia (M00530)
  Nitrogen fixation, nitrogen => ammonia (M00175)
